Galactose Degradation/Leloir Pathway (SMP0427552)

Organism: Salmonella enterica subsp. enterica serovar Heidelberg str. SL476
Category: Metabolite Pathway / Metabolic
Propagated by homology from SMP0000903

Summary
The degradation of galactose, also known as Leloir pathway, requires 3 main enzymes once Beta-D-galactose has been converted to galactose through an Aldose-1-epimerase. These are: galactokinase , galactose-1-phosphate uridylyltransferase and UDP-glucose 4-epimerase. Beta-D-galactose can be uptaken from the environment through a galactose proton symporter. It can also be produced by lactose degradation involving a lactose permease to uptake lactose from the environment and a beta-galactosidase to turn lactose into Beta-D-galactose. Galactose is degraded through the following process: Beta-D-galactose is introduced into the cytoplasm through a galactose proton symporter, or it can be synthesized from an alpha lactose that is introduced into the cytoplasm through a lactose permease. Alpha lactose interacts with water through a beta-galactosidase resulting in a beta-D-glucose and beta-D-galactose. Beta-D-galactose is isomerized into D-galactose. D-Galactose undergoes phosphorylation through a galactokinase, hence producing galactose 1 phosphate. On the other side of the pathway, a gluose-1-phosphate (product of the interaction of alpha-D-glucose 6-phosphate with a phosphoglucomutase resulting in a alpha-D-glucose-1-phosphate, an isomer of Glucose 1-phosphate, or an isomer of Beta-D-glucose 1-phosphate) interacts with UTP and a hydrogen ion in order to produce a uridine diphosphate glucose. This is followed by the interaction of galactose-1-phosphate with an established amount of uridine diphosphate glucose through a galactose-1-phosphate uridylyltransferase, which in turn output a glucose-1-phosphate and a uridine diphosphate galactose. The glucose -1-phosphate is transformed into a uridine diphosphate glucose through UTP--glucose-1-phosphate uridylyltransferase. The product, uridine diphosphate glucose, can undergo a reversible reaction in which it can be turned into uridine diphosphategalactose through an UDP-glucose 4-epimerase, and so the cycle can keep going as long as more lactose or galactose is imported into the cell.